AGORA2 Helicobacter pylori B38: genome-scale metabolic model of Helicobacter pylori B38 (version 2.01)
AGORA2 reconstructs the metabolism of human-associated microbes: drafts from KBase/ModelSEED refined with the DEMETER pipeline (Heinken et al. 2023, PMID 36658342).

The model has 1283 reactions, 1328 metabolites and 620 genes. Metabolites by compartment: cytoplasm 1108, extracellular 110, periplasm 110.
Reactions are grouped by the subsystem they have in other AGORA2 strains.

Subsystems (reactions, genes):
- Transport, periplasmatic: 209, 0
- Glycerophospholipid metabolism: 144, 32
- Exchange/demand reaction: 123, 103
- Fatty acid synthesis: 99, 6
- Nucleotide interconversion: 52, 28
- Cell wall biosynthesis: 35, 26
- Lipopolysaccharide biosynthesis: 31, 21
- Folate metabolism: 25, 20
- Arginine and proline metabolism: 24, 32
- Glycolysis/gluconeogenesis: 21, 20
- Pentose phosphate pathway: 20, 17
- Ubiquinone and other terpenoid-quinone biosynthesis: 19, 8
- Peptide metabolism: 18, 2
- Xenobiotics metabolism: 18, 9
- Valine, leucine, and isoleucine metabolism: 15, 8
- Citric acid cycle: 15, 15
- Glycine, serine, alanine, and threonine metabolism: 15, 16
- NAD metabolism: 15, 12
- Methionine and cysteine metabolism: 14, 13
- Terpenoid backbone biosynthesis: 14, 10
- Lysine metabolism: 13, 17
- Tryptophan metabolism: 13, 21
- Flavonoid, isoflavonoid, and polyphenol metabolism: 13, 8
- Vitamin B6 metabolism: 12, 13
- CoA synthesis: 11, 10
- Purine synthesis: 11, 6
- Vitamin B2 metabolism: 11, 12
- Purine catabolism: 10, 11
- Vitamin B12 metabolism: 10, 1
- Aminosugar metabolism: 10, 12
- Alanine and aspartate metabolism: 10, 10
- Miscellaneous: 10, 16
- Phenylalanine metabolism: 10, 12
- Fatty acid oxidation: 9, 7
- Pyrimidine synthesis: 9, 12
- Fructose and mannose metabolism: 9, 11
- Glutathione metabolism: 8, 6
- Pyruvate metabolism: 8, 15
- Biotin metabolism: 8, 8
- Heme synthesis: 8, 8
- Pyrimidine catabolism: 7, 6
- Propanoate metabolism: 7, 10
- Respiration: 7, 7
- Glutamate metabolism: 7, 8
- Thiamine metabolism: 7, 11
- Tyrosine metabolism: 6, 6
- Pentose and glucuronate interconversions: 6, 7
- Sulfur metabolism: 5, 8
- Urea cycle: 5, 8
- Nucleotide sugar metabolism: 4, 2
- Phenylpropanoid biosynthesis: 4, 2
- Drug metabolism: 4, 1
- Galactose metabolism: 4, 8
- Cholesterol metabolism: 4, 3
- O-glycan degradation: 4, 1
- Vitamin A metabolism: 4, 4
- Unassigned: 4, 3
- Beta-alanine metabolism: 3, 4
- N-glycan degradation: 3, 3
- Bile acid metabolism: 3, 1
- Tetrahydrobiopterin metabolism: 3, 3
- Methane metabolism: 3, 2
- Inositol phosphate metabolism: 3, 4
- ROS detoxification: 3, 7
- Ascorbate and aldarate metabolism: 2, 3
- Zeatin biosynthesis: 2, 2
- Aminobenzoate degradation: 2, 2
- Nucleotide salvage pathway: 2, 3
- Atrazine degradation: 2, 2
- Oxidative phosphorylation: 2, 3
- Squalene and cholesterol synthesis: 2, 3
- tRNA Charging: 2, 3
- Glyoxylate and dicarboxylate metabolism: 2, 1
- Selenoamino acid metabolism: 2, 2
- Histidine metabolism: 2, 3
- Taurine and hypotaurine metabolism: 2, 4
- Limonene and pinene degradation: 2, 2
- Benzoate degradation: 1, 1
- Butanoate metabolism: 1, 2
- Carbon fixation pathways in prokaryotes: 1, 2
- Plant polysaccharide degradation: 1, 1
- Steroid metabolism: 1, 1
- Transport, extracellular: 1, 0
- C5-branched dibasic acid metabolism: 1, 2
- Geraniol degradation: 1, 2
- Sphingolipid metabolism: 1, 2
- Histone phosphorylation: 1, 2
- Naphthalene degradation: 1, 1
- Cyanoamino acid metabolism: 1, 2
- Starch and sucrose metabolism: 1, 1
- Isoquinoline alkaloid biosynthesis: 1, 1
- Others: 1, 2
- CoA catabolism: 1, 1
- Bile acid synthesis: 1, 1
- Reactions with no subsystem: 1, 0